One subsystem of CP045349 (sDiegoMart/coralme), a genome-scale metabolic model of an organism or community that the file does not name: 7 reactions and 10 genes.
The model file names no subsystems; reactions are grouped by the subsystem or pathway that their identifiers have in BiGG, VMH, KEGG or MetaCyc, so a group may be only a fragment of its pathway.

1. Acetate kinase, EC 2.7.2.1, 2.7.2.15
   ATP + Acetate <-> ADP + Acetyl phosphate  (cytosol)
   Genes: G_PA14_53470 [FIV02_19355]

2. Phosphotransacetylase, EC 2.3.1.8
   Phosphate + Acetyl-CoA <-> CoA + Acetyl phosphate  (cytosol)
   Genes: G_PA14_53480 [FIV02_19360]

3. Acetyl-CoA synthetase, EC 6.2.1.1, 6.2.1.16
   ATP + CoA + Acetate -> AMP + Diphosphate + Acetyl-CoA  (cytosol)
   Genes: G_PA14_52800 [FIV02_16765] or G_PA14_62630 [FIV02_19125] or G_PA14_38690 [FIV02_12805] or G_PA14_31500 [FIV02_12715]

4. Alcohol dehydrogenase  reverse rxn  acetaldehyde   ethanol, EC 1.1.1.1, 1.1.1.71
   H+ + NADH + Acetaldehyde -> NAD+ + Ethanol  (cytosol)
   Genes: G_PA14_71630 [FIV02_00560]

5. D-lactate dehydrogenase, EC 1.1.1.28
   NAD+ + D-Lactate <-> H+ + NADH + Pyruvate  (cytosol)
   Genes: G_PA14_52270 [FIV02_08880]

6. Oxaloacetate decarboxylase, EC 1.1.1.38, 1.1.1.40, 4.1.1.3
   H+ + Oxaloacetate -> Pyruvate + CO2  (cytosol)
   Genes: G_PA14_64440 [FIV02_03430]

7. 2-alpha-Hydroxyethylthiamine diphosphate lipoamide, EC 2.2.1.6, 1.2.4.1
   Lipoamide + Hydroxy ethyl Thiamin diphosphate -> 3 H+ + Thiamine diphosphate + S-Acetyldihydrolipoamide  (cytosol)
   Genes: G_PA14_66290 [FIV02_02855]

Subsystem: Pyruvate metabolism